One subsystem of Path2Models BMID000000140860, a genome-scale metabolic model of Myxococcus xanthus (strain DK 1622): 1 reaction and 1 gene.
The model assigns no subsystems; reactions are grouped by the KEGG pathway of their KEGG reaction, so a group may be only a fragment of its pathway. Arrows are two-way because the pipeline did not curate directions.

- sedoheptulose 7-phosphate(2-) + 1-deoxy-1-imino-D-erythrose 4-phosphate ⇌ 3-amino-3-deoxy-D-fructose 6-phosphate + D-ribose 5-phosphate in the intracellular. sedoheptulose-7-phosphate:D-glyceraldehyde-3-phosphate glycolaldehydetransferase (EC 2.2.1.-, 2.2.1.1), encoded by tkt. KEGG R06590.

Subsystem: Biosynthesis of ansamycins